A KEGG organism pathway
Organism: Stenotrophomonas sp. Pemsol (Prokaryotes > Bacteria > other Gammaproteobacteria > Stenotrophomonas)
Projected from a reference pathway through KEGG orthologs, so not all of it need apply to this organism.
Only part of this genome's gene assignments is listed here.

## Reaction sequence 1 (genes listed for only part of it)
1. alpha-D-Glucose => alpha-D-Glucose 6-phosphate. Reaction R01786 or R02189 or R09085.
2. alpha-D-Glucose 6-phosphate <=> D-Fructose 6-phosphate (R13199, EC 5.3.1.9). Catalysed by glucose-6-phosphate isomerase: PEM_06105.
3. D-Fructose 6-phosphate => D-Fructose 1,6-bisphosphate. ATP + D-Fructose 6-phosphate <=> ADP + D-Fructose 1,6-bisphosphate (R00756, EC 2.7.1.11). Catalysed by ATP-dependent phosphofructokinase / diphosphate-dependent phosphofructokinase: PEM_14095.
4. D-Fructose 1,6-bisphosphate <=> Glycerone phosphate + D-Glyceraldehyde 3-phosphate (R01068, EC 4.1.2.13). Catalysed by fructose-bisphosphate aldolase, class I: PEM_12040.
5. Glycerone phosphate <=> D-Glyceraldehyde 3-phosphate. D-Glyceraldehyde 3-phosphate <=> Glycerone phosphate (R01015, EC 5.3.1.1). Catalysed by triosephosphate isomerase (TIM): PEM_16595.
6. D-Glyceraldehyde 3-phosphate <=> 3-Phospho-D-glyceroyl phosphate. D-Glyceraldehyde 3-phosphate + Orthophosphate + NAD+ <=> 3-Phospho-D-glyceroyl phosphate + NADH + H+ (R01061, EC 1.2.1.12). Catalysed by glyceraldehyde 3-phosphate dehydrogenase (phosphorylating): gap (PEM_13675).
7. 3-Phospho-D-glyceroyl phosphate <=> 3-Phospho-D-glycerate. ATP + 3-Phospho-D-glycerate <=> ADP + 3-Phospho-D-glyceroyl phosphate (R01512, EC 2.7.2.3). Catalysed by phosphoglycerate kinase: pgk (PEM_12055).
8. 3-Phospho-D-glycerate <=> 2-Phospho-D-glycerate. 2-Phospho-D-glycerate <=> 3-Phospho-D-glycerate (R01518, EC 5.4.2.11). Catalysed by 2,3-bisphosphoglycerate-dependent phosphoglycerate mutase: PEM_04475.
9. 2-Phospho-D-glycerate <=> Phosphoenolpyruvate. 2-Phospho-D-glycerate <=> Phosphoenolpyruvate + H2O (R00658, EC 4.2.1.11). Catalysed by enolase 1/2/3: PEM_05765.
10. Phosphoenolpyruvate => Pyruvate. ATP + Pyruvate <=> ADP + Phosphoenolpyruvate (R00200, EC 2.7.1.40). Catalysed by pyruvate kinase: pyk (PEM_12045).

## Reaction sequence 2
1. Pyruvate + Thiamin diphosphate => 2-(alpha-Hydroxyethyl)thiamine diphosphate. Pyruvate + Thiamin diphosphate <=> 2-(alpha-Hydroxyethyl)thiamine diphosphate + CO2 (R00014, EC 1.2.4.1). Catalysed by pyruvate dehydrogenase E1 component: aceE (PEM_00355).
2. 2-(alpha-Hydroxyethyl)thiamine diphosphate + Enzyme N6-(lipoyl)lysine <=> [Dihydrolipoyllysine-residue acetyltransferase] S-acetyldihydrolipoyllysine + Thiamin diphosphate (R03270, EC 1.2.4.1). Catalysed by pyruvate dehydrogenase E1 component: aceE.
3. [Dihydrolipoyllysine-residue acetyltransferase] S-acetyldihydrolipoyllysine <=> Acetyl-CoA + Enzyme N6-(dihydrolipoyl)lysine. Acetyl-CoA + Enzyme N6-(dihydrolipoyl)lysine <=> CoA + [Dihydrolipoyllysine-residue acetyltransferase] S-acetyldihydrolipoyllysine (R02569, EC 2.3.1.12). Catalysed by pyruvate dehydrogenase E2 component (dihydrolipoyllysine-residue acetyltransferase): aceF (PEM_15170).
Alternative to steps 1-3: Pyruvate => Acetyl-CoA. Pyruvate + CoA + NAD+ <=> Acetyl-CoA + CO2 + NADH + H+ (R00209, EC 1.2.1.104). Catalysed by pyruvate dehydrogenase E1 component: aceE; dihydrolipoyl dehydrogenase: lpdA (PEM_11185), lpdA (PEM_15165); pyruvate dehydrogenase E2 component (dihydrolipoyllysine-residue acetyltransferase): aceF.
4. Enzyme N6-(dihydrolipoyl)lysine <=> Enzyme N6-(lipoyl)lysine. Enzyme N6-(dihydrolipoyl)lysine + NAD+ <=> Enzyme N6-(lipoyl)lysine + NADH + H+ (R07618, EC 1.8.1.4). Catalysed by dihydrolipoyl dehydrogenase: lpdA.

## Further reactions
D-Fructose 1,6-bisphosphate => D-Fructose 6-phosphate. D-Fructose 1,6-bisphosphate + H2O <=> D-Fructose 6-phosphate + Orthophosphate (R00762, EC 3.1.3.11). Catalysed by fructose-1,6-bisphosphatase I: PEM_18475.
alpha-D-Glucose <=> beta-D-Glucose (R01602, EC 5.1.3.3). Catalysed by aldose 1-epimerase: PEM_08550.
alpha-D-Glucose 6-phosphate <=> beta-D-Glucose 6-phosphate (R02739, EC 5.1.3.15, 5.3.1.9). Catalysed by glucose-6-phosphate 1-epimerase: PEM_18160; glucose-6-phosphate isomerase: PEM_06105.
alpha-D-Glucose 6-phosphate <=> beta-D-Fructose 6-phosphate (R02740, EC 5.3.1.9). Catalysed by glucose-6-phosphate isomerase: PEM_06105.
D-Fructose 6-phosphate <=> D-Fructose 1,6-bisphosphate. Diphosphate + D-Fructose 6-phosphate <=> Orthophosphate + D-Fructose 1,6-bisphosphate (R00764, EC 2.7.1.90). Catalysed by ATP-dependent phosphofructokinase / diphosphate-dependent phosphofructokinase: PEM_14095.
Acetate => Acetyl-CoA. ATP + Acetate + CoA <=> AMP + Diphosphate + Acetyl-CoA (R00235, EC 6.2.1.1). Catalysed by acetyl-CoA synthetase: acs (PEM_18045).
Ethanol <=> Acetaldehyde. Ethanol + NADP+ <=> Acetaldehyde + NADPH + H+ (R00746, EC 1.1.1.2). Catalysed by alcohol dehydrogenase (NADP+): PEM_14560.
Ethanol <=> Acetaldehyde. Ethanol + NAD+ <=> Acetaldehyde + NADH + H+ (R00754, EC 1.1.1.1). Catalysed by S-(hydroxymethyl)glutathione dehydrogenase / alcohol dehydrogenase: PEM_14495; alcohol dehydrogenase, propanol-preferring: PEM_18515.
D-Glucose 1-phosphate => alpha-D-Glucose. D-Glucose 1-phosphate + H2O <=> alpha-D-Glucose + Orthophosphate (R00947, EC 3.1.3.10). Catalysed by glucose-1-phosphatase: PEM_04680; glucose-1-phosphatase: PEM_14030.
D-Glucose 1-phosphate <=> alpha-D-Glucose 6-phosphate (R00959, EC 5.4.2.2). Catalysed by phosphomannomutase / phosphoglucomutase: PEM_01065.

The pathway described above: Glycolysis / Gluconeogenesis - Stenotrophomonas sp. Pemsol
KEGG pathway steo00010
Class: Metabolism > Carbohydrate metabolism

## Modules complete in this genome
Glycolysis, core module involving three-carbon compounds (M00002)
Glycolysis (Embden-Meyerhof pathway), glucose => pyruvate (M00001)
Pyruvate oxidation, pyruvate => acetyl-CoA (M00307)
